salty-1119-2201-3+ (johnmay/metingear): Arginine and Proline Metabolism
Organism: Salmonella enterica subsp. enterica serovar Typhimurium str. LT2
44 reactions and 39 genes.

1. acetylornithine deacetylase (ACODA), EC 3.5.1.14, 3.5.1.16
   H2O + N2-Acetyl-L-ornithine → Acetate + Ornithine  (cytosol)
   Genes: argE [STM4120]

2. Ornithine Decarboxylase (ORNDC), EC 4.1.1.17
   H + Ornithine → CO2 + Putrescine  (cytosol)
   Genes: speC [STM3114] or speF [STM0701]

3. Putrescine Transaminase (PTRCTA), EC 2.6.1.29, 2.6.1.82
   2-Oxoglutarate + Putrescine → L-Glutamate + 4-Aminobutanal  (cytosol)
   Genes: oat [STM3218]

4. Aminobutyraldehyde dehydrogenase (ABUTD), EC 1.2.1.-, 1.2.1.19, 1.2.1.3
   H2O + Nicotinamide-adenine-dinucleotide + 4-Aminobutanal → Nicotinamide-adenine-dinucleotide--reduced + 4-Aminobutanoate + 2 H  (cytosol)
   Genes: ydcW [STM1597]

5. 4 aminobutyrate transaminase (ABTA), EC 2.6.1.19
   4-Aminobutanoate + 2-Oxoglutarate → L-Glutamate + Succinic-semialdehyde  (cytosol)
   Genes: gabT [STM2792]

6. N acetylglutamate synthase (ACGS), EC 2.3.1.1
   L-Glutamate + Acetyl-CoA → H + Coenzyme-A + N-Acetyl-L-glutamate  (cytosol)
   Genes: argA [STM2992]

7. acetylglutamate kinase (ACGK), EC 2.7.2.8
   ATP + N-Acetyl-L-glutamate → ADP + N-Acetyl-L-glutamyl-5-phosphate  (cytosol)
   Genes: argB [STM4122]

8. N acetyl g glutamyl phosphate reductase (AGPR), EC 1.2.1.38
   Phosphate + Nicotinamide-adenine-dinucleotide-phosphate + N-Acetyl-L-glutamate-5-semialdehyde ⇌ H + Nicotinamide-adenine-dinucleotide-phosphate--reduced + N-Acetyl-L-glutamyl-5-phosphate  (cytosol)
   Genes: argC [STM4121]

9. glutamate 5 semialdehyde dehydrogenase (G5SD), EC 1.2.1.41
   H + Nicotinamide-adenine-dinucleotide-phosphate--reduced + L-Glutamate-5-phosphate → Phosphate + Nicotinamide-adenine-dinucleotide-phosphate + L-Glutamate-5-semialdehyde  (cytosol)
   Genes: proA [STM0322]

10. L glutamate 5 semialdehyde dehydratase spontaneous (G5SADs)
   L-Glutamate-5-semialdehyde → H2O + H + 1-Pyrroline-5-carboxylate  (cytosol)
   Genes: none (spontaneous)

11. 1 pyrroline 5 carboxylate dehydrogenase (P5CD), EC 1.2.1.88, 1.5.1.12
   2 H2O + Nicotinamide-adenine-dinucleotide + 1-Pyrroline-5-carboxylate → H + Nicotinamide-adenine-dinucleotide--reduced + L-Glutamate  (cytosol)
   Genes: putA [STM1124]

12. acetylornithine transaminase (ACOTA), EC 2.6.1.11
   2-Oxoglutarate + N2-Acetyl-L-ornithine ⇌ L-Glutamate + N-Acetyl-L-glutamate-5-semialdehyde  (cytosol)
   Genes: argD [STM3468] or astC [STM1303]

13. N acetylornithine deacetylase (NACODA)
   H2O + N-Acetyl-L-glutamate-5-semialdehyde → Acetate + L-Glutamate-5-semialdehyde  (cytosol)
   Genes: argE [STM4120]

14. glutamate 5 kinase (GLU5K), EC 2.7.2.11
   ATP + L-Glutamate → ADP + L-Glutamate-5-phosphate  (cytosol)
   Genes: proB [STM0321]

15. 2 keto 4 methylthiobutyrate transamination (UNK3), EC 2.6.1.5, 2.6.1.57
   L-Glutamate + 2-keto-4-methylthiobutyrate → 2-Oxoglutarate + L-Methionine  (cytosol)
   Genes: tyrB [STM4248]

16. Succinylornithine transaminase (SOTA), EC 2.6.1.81
   2-Oxoglutarate + N2-Succinyl-L-ornithine → L-Glutamate + N2-Succinyl-L-glutamate-5-semialdehyde  (cytosol)
   Genes: astC [STM1303]

17. Succinylglutamic semialdehyde dehydrogenase (SGSAD), EC 1.2.1.71
   H2O + Nicotinamide-adenine-dinucleotide + N2-Succinyl-L-glutamate-5-semialdehyde → Nicotinamide-adenine-dinucleotide--reduced + N2-Succinyl-L-glutamate + 2 H  (cytosol)
   Genes: astD [STM1305]

18. Succinylglutamate desuccinylase (SGDS), EC 3.5.1.96
   H2O + N2-Succinyl-L-glutamate → L-Glutamate + Succinate  (cytosol)
   Genes: astE [STM1307]

19. pyrroline 5 carboxylate reductase (P5CR), EC 1.5.1.2
   2 H + Nicotinamide-adenine-dinucleotide-phosphate--reduced + 1-Pyrroline-5-carboxylate → Nicotinamide-adenine-dinucleotide-phosphate + L-Proline  (cytosol)
   Genes: proC [STM0386]

20. succinate semialdehyde dehydrogenase NADP (SSALy), EC 1.2.1.16, 1.2.1.79
   H2O + Nicotinamide-adenine-dinucleotide-phosphate + Succinic-semialdehyde → Nicotinamide-adenine-dinucleotide-phosphate--reduced + Succinate + 2 H  (cytosol)
   Genes: gabD [STM2791]

21. Proline dehydrogenase (PROD2), EC 1.5.-.-, 1.5.99.8
   Flavin-adenine-dinucleotide-oxidized + L-Proline → H + Flavin-adenine-dinucleotide-reduced + 1-Pyrroline-5-carboxylate  (cytosol)
   Genes: putA [STM1124]

22. succinate semialdehyde dehydrogenase NAD (SSALx), EC 1.2.1.16, 1.2.1.24
   H2O + Nicotinamide-adenine-dinucleotide + Succinic-semialdehyde → Nicotinamide-adenine-dinucleotide--reduced + Succinate + 2 H  (cytosol)

23. spermidine synthase (SPMS), EC 2.5.1.16
   S-Adenosylmethioninamine + Putrescine → H + Spermidine + 5-Methylthioadenosine  (cytosol)
   Genes: speE [STM0166]

24. methylthioadenosine nucleosidase (MTAN), EC 3.2.2.16, 3.2.2.9
   H2O + 5-Methylthioadenosine → Adenine + 5-Methylthio-D-ribose  (cytosol)
   Genes: pfs [STM0207]

25. 5 methylthioribose kinase (MTRK), EC 2.7.1.100
   ATP + 5-Methylthio-D-ribose → ADP + H + 5-Methylthio-5-deoxy-D-ribose-1-phosphate  (cytosol)

26. 5 methylthioribose 1 phosphate isomerase (MTRI), EC 5.3.1.23
   5-Methylthio-5-deoxy-D-ribose-1-phosphate ⇌ 5-Methylthio-5-deoxy-D-ribulose-1-phosphate  (cytosol)

27. 5 Methylthio 5 deoxy D ribulose 1 phosphate dehydratase (MDRPD), EC 4.2.1.109
   5-Methylthio-5-deoxy-D-ribulose-1-phosphate → H2O + 2-3-diketo-5-methylthio-1-phosphopentane  (cytosol)

28. 2 3 diketo 5 methylthio 1 phosphopentane degradation reaction (DKMPPD)
   H2O + O2 + 2-3-diketo-5-methylthio-1-phosphopentane → Phosphate + Formate + 2-keto-4-methylthiobutyrate + 2 H  (cytosol)

29. 2 3 diketo 5 methylthio 1 phosphopentane degradation reaction (DKMPPD3)
   3 H2O + 2 Nicotinamide-adenine-dinucleotide + 2-3-diketo-5-methylthio-1-phosphopentane → Phosphate + Formate + 2-keto-4-methylthiobutyrate + 2 Nicotinamide-adenine-dinucleotide--reduced + 4 H  (cytosol)

30. Glutathionylspermidine synthetase (GSPMDS), EC 6.3.1.8, 6.3.1.9
   ATP + Reduced-glutathione + Spermidine → ADP + Phosphate + H + Glutathionylspermidine  (cytosol)
   Genes: gsp [STM3139]

31. Glutathionylspermidine amidase (GSPMDA), EC 3.5.1.-, 3.5.1.78
   H2O + Glutathionylspermidine → Reduced-glutathione + Spermidine  (cytosol)
   Genes: gsp [STM3139]

32. Spermidine acetyltransferase (SPMDAT1), EC 2.3.1.57
   Acetyl-CoA + Spermidine → H + Coenzyme-A + N1-Acetylspermidine  (cytosol)
   Genes: speG [STM1502]

33. Spermidine acetyltransferase N8 (SPMDAT2), EC 2.3.1.57, 2.6.1.29
   Acetyl-CoA + Spermidine → H + Coenzyme-A + N8-Acetylspermidine  (cytosol)
   Genes: speG [STM1502]

34. ornithine carbamoyltransferase (OCBT), EC 2.1.3.3
   Ornithine + Carbamoyl-phosphate ⇌ Phosphate + H + L-Citrulline  (cytosol)
   Genes: argI [STM4469] or STM4465

35. argininosuccinate synthase (ARGSS), EC 6.3.4.5
   ATP + L-Aspartate + L-Citrulline → H + Diphosphate + AMP + N-omega--L-Arginino-succinate  (cytosol)
   Genes: argG [STM3290.S]

36. argininosuccinate lyase (ARGSL), EC 4.3.2.1
   N-omega--L-Arginino-succinate ⇌ Fumarate + L-Arginine  (cytosol)
   Genes: argH [STM4123]

37. arginine decarboxylase (ARGDC), EC 4.1.1.19
   H + L-Arginine → CO2 + Agmatine  (cytosol)
   Genes: adi [STM4296] or speA [STM3086]

38. agmatinase (AGMT), EC 3.5.3.11
   H2O + Agmatine → Urea + Putrescine  (cytosol)
   Genes: speB [STM3078]

39. Arginine succinyltransferase (AST), EC 2.3.1.109
   Succinyl-CoA + L-Arginine → H + Coenzyme-A + N2-Succinyl-L-arginine  (cytosol)
   Genes: astA [STM1304]

40. Succinylarginine dihydrolase (SADH), EC 3.5.3.23
   2 H2O + 2 H + N2-Succinyl-L-arginine → CO2 + N2-Succinyl-L-ornithine + 2 Ammonium  (cytosol)
   Genes: astB [STM1306]

41. adenosylmethionine decarboxylase (ADMDC), EC 4.1.1.50
   H + S-Adenosyl-L-methionine → CO2 + S-Adenosylmethioninamine  (cytosol)
   Genes: speD [STM0165]

42. aminopeptidase pro gly (AMPTASEPG)
   H2O + L-Prolinylglycine → Glycine + L-Proline  (cytosol)
   Genes: pepB [STM2536] or pepA [STM4477] or pepD [STM0316] or pepN [STM1057]

43. arginine decarboxylase (ARGDCpp), EC 4.1.1.19
   H + L-Arginine → Agmatine + CO2  (periplasm)
   Genes: speA [STM3086]

44. carbamoyl phosphate synthase glutamine hydrolysing (CBPS), EC 6.3.5.5
   2 ATP + H2O + Bicarbonate + L-Glutamine → Phosphate + L-Glutamate + Carbamoyl-phosphate + 2 ADP + 2 H  (cytosol)
   Genes: carA [STM0066] and carB [STM0067]